Steroid degradation - Jeongeupia sp. USM3
KEGG pathway jeu00984
Organism: Jeongeupia sp. USM3 (Prokaryotes > Bacteria > Betaproteobacteria > Jeongeupia)
The steps and any description are KEGG's general ones. This genome's genes are matched to them by orthology.
Only part of this genome's gene assignments is listed here.
Class: Metabolism > Xenobiotics biodegradation and metabolism

[Reactions]
3-[(3aS,4S,5R,7aS)-5-Hydroxy-7a-methyl-1-oxooctahydro-1H-inden-4-yl]-3-oxopropanoyl-CoA => Acetyl-CoA + (3aS,4S,5R,7aS)-5-Hydroxy-7a-methyl-1-oxooctahydro-1H-indene-4-carboxyl-CoA. 3-[(3aS,4S,5R,7aS)-5-Hydroxy-7a-methyl-1-oxooctahydro-1H-inden-4-yl]-3-oxopropanoyl-CoA + CoA <=> (3aS,4S,5R,7aS)-5-Hydroxy-7a-methyl-1-oxooctahydro-1H-indene-4-carboxyl-CoA + Acetyl-CoA (R13479, EC 2.3.1.16). Catalysed by acetyl-CoA acyltransferase: BJP62_03660.
9-Carboxy-6-methyl-3,7-dioxononanoyl-CoA => Acetyl-CoA + 7-Carboxy-4-methyl-5-oxoheptanoyl-CoA. 9-Carboxy-6-methyl-3,7-dioxononanoyl-CoA + CoA <=> 7-Carboxy-4-methyl-5-oxoheptanoyl-CoA + Acetyl-CoA (R13483, EC 2.3.1.16). Catalysed by acetyl-CoA acyltransferase: BJP62_03660.
3,24-Dioxocholest-4-en-26-oyl-CoA => Propanoyl-CoA + 3-Oxochol-4-en-24-oyl-CoA. 3,24-Dioxocholest-4-en-26-oyl-CoA + CoA <=> 3-Oxochol-4-en-24-oyl-CoA + Propanoyl-CoA (R13467, EC 2.3.1.16). Catalysed by acetyl-CoA acyltransferase: BJP62_03660.
3,22-Dioxochol-4-en-24-oyl-CoA => Acetyl-CoA + 3-Oxopregnene-20-carboxyl-CoA. 3,22-Dioxochol-4-en-24-oyl-CoA + CoA <=> 3-Oxopregnene-20-carboxyl-CoA + Acetyl-CoA (R13471, EC 2.3.1.16). Catalysed by acetyl-CoA acyltransferase: BJP62_03660.
